Lactobacillus rhamnosus strain Lrh17 (Tjmoutinho/Lactobacillus): Thiamine metabolism
Organism: Lacticaseibacillus rhamnosus
7 reactions and 8 genes.
The model file names no subsystems; reactions are grouped by the subsystem or pathway that their identifiers have in BiGG, VMH, KEGG or MetaCyc, so a group may be only a fragment of its pathway.

1. ATP:thiamine diphosphotransferase, EC 2.7.6.2
   ATP + Thiamin <-> AMP + TPP + H+  (cytosol)
   Genes: 47715_._165_._peg_._2351

2. ATP:thiamin-phosphate phosphotransferase, EC 2.7.4.16
   ATP + H+ + Thiamine phosphate <-> ADP + TPP  (cytosol)
   Genes: 47715_._165_._peg_._526

3. Thiamin hydrolase, EC 3.5.99.2
   H2O + Thiamin -> H+ + Toxopyrimidine + 4-Methyl-5--2-hydroxyethyl-thiazole  (cytosol)
   Genes: 47715_._165_._peg_._2134 or 47715_._165_._peg_._2581

4. ATP:4-amino-5-hydroxymethyl-2-methylpyrimidine 5-phosphotransferase, EC 2.7.1.49
   ATP + Toxopyrimidine <-> ADP + H+ + 4-Amino-5-phosphomethyl-2-methylpyrimidine  (cytosol)
   Genes: 47715_._165_._peg_._2138 or 47715_._165_._peg_._2485

5. ATP:4-amino-2-methyl-5-phosphomethylpyrimidine phosphotransferase, EC 2.7.4.7
   ATP + H+ + 4-Amino-5-phosphomethyl-2-methylpyrimidine <-> ADP + 4-Amino-2-methyl-5-diphosphomethylpyrimidine  (cytosol)
   Genes: 47715_._165_._peg_._2138 or 47715_._165_._peg_._2485

6. 2-methyl-4-amino-5-hydroxymethylpyrimidine-diphosphate:4-methyl-5-(2-phosphoethyl)-thiazole 2-methyl-4-aminopyridine-5-methenyltransferase, EC 2.5.1.3
   4-Methyl-5--2-phosphoethyl-thiazole + 4-Amino-2-methyl-5-diphosphomethylpyrimidine <-> PPi + Thiamine phosphate  (cytosol)
   Genes: 47715_._165_._peg_._2137

7. ATP:4-methyl-5-(2-hydroxyethyl)-thiazole 2-phosphotransferase, EC 2.7.1.50
   ATP + 4-Methyl-5--2-hydroxyethyl-thiazole <-> ADP + H+ + 4-Methyl-5--2-phosphoethyl-thiazole  (cytosol)
   Genes: 47715_._165_._peg_._2136